Glycerophospholipid metabolism in an organism or community that the file does not name
Subsystem of Nmeningitidis (ParkinsonLab/Architect), a genome-scale metabolic model of an organism or community that the file does not name. It holds 15 reactions and 11 genes.

- sn-Glycerol 3-phosphate; Glycerophosphoric acid; D-Glycerol 1-phosphate + NAD+; NAD; Nicotinamide adenine dinucleotide; DPN; Diphosphopyridine nucleotide; Nadide; beta-NAD+ <=> Glycerone phosphate; Dihydroxyacetone phosphate; 3-Hydroxy-2-oxopropyl phosphate + NADH; DPNH; Reduced nicotinamide adenine dinucleotide + H+; Hydron in the cytosol. sn-Glycerol-3-phosphate:NAD+ 2-oxidoreductase (EC 1.1.1.94), encoded by AAF62339_pep_chromosome_ASM880v1_Chromosome_2180518_2181507__1_gene_NMB2060_transcript_AAF62339_gene_biotype_protein_coding_transcript_biotype_protein_coding_gene_symbol_gpsA_description_glycerol_3_phosphate_dehydrogenase__NAD__.
- sn-Glycerol 3-phosphate; Glycerophosphoric acid; D-Glycerol 1-phosphate + NADP+; NADP; Nicotinamide adenine dinucleotide phosphate; beta-Nicotinamide adenine dinucleotide phosphate; TPN; Triphosphopyridine nucleotide; beta-NADP+ <=> Glycerone phosphate; Dihydroxyacetone phosphate; 3-Hydroxy-2-oxopropyl phosphate + NADPH; TPNH; Reduced nicotinamide adenine dinucleotide phosphate + H+; Hydron in the cytosol. sn-Glycerol-3-phosphate:NADP+ 2-oxidoreductase (EC 1.1.1.94), encoded by AAF62339_pep_chromosome_ASM880v1_Chromosome_2180518_2181507__1_gene_NMB2060_transcript_AAF62339_gene_biotype_protein_coding_transcript_biotype_protein_coding_gene_symbol_gpsA_description_glycerol_3_phosphate_dehydrogenase__NAD__.
- Phosphatidylcholine; Lecithin; Phosphatidyl-N-trimethylethanolamine; 1,2-Diacyl-sn-glycero-3-phosphocholine; Choline phosphatide; 3-sn-Phosphatidylcholine + H2O; Water + H+; Hydron <=> 1-Acyl-sn-glycero-3-phosphocholine; 1-Acyl-sn-glycerol-3-phosphocholine; alpha-Acylglycerophosphocholine; 2-Lysolecithin; 2-Lysophosphatidylcholine; 1-Acylglycerophosphocholine + Fatty acid in the cytosol. phosphatidylcholine 2-acylhydrolase (EC 3.1.1.4), encoded by AAF40901_pep_chromosome_ASM880v1_Chromosome_483693_484841_1_gene_NMB0464_transcript_AAF40901_gene_biotype_protein_coding_transcript_biotype_protein_coding_description_putative_phospholipase_A1.
- Phosphatidylcholine; Lecithin; Phosphatidyl-N-trimethylethanolamine; 1,2-Diacyl-sn-glycero-3-phosphocholine; Choline phosphatide; 3-sn-Phosphatidylcholine + H2O; Water + H+; Hydron <=> 2-Acyl-sn-glycero-3-phosphocholine; 2-Acylglycero-3-phosphocholine; 1-Lysophosphatidylcholine; 1-Lysolecithin; 3-Lysolecithin + Fatty acid in the cytosol. phosphatidylcholine 1-acylhydrolase (EC 3.1.1.32), encoded by AAF40901_pep_chromosome_ASM880v1_Chromosome_483693_484841_1_gene_NMB0464_transcript_AAF40901_gene_biotype_protein_coding_transcript_biotype_protein_coding_description_putative_phospholipase_A1.
- Phosphatidylethanolamine; (3-Phosphatidyl)ethanolamine; (3-Phosphatidyl)-ethanolamine; Cephalin; O-(1-beta-Acyl-2-acyl-sn-glycero-3-phospho)ethanolamine; 1-Acyl-2-acyl-sn-glycero-3-phosphoethanolamine; L-1-Phosphatidylethanolamine + H2O; Water <=> 1-Acyl-sn-glycero-3-phosphoethanolamine; L-2-Lysophosphatidylethanolamine + Fatty acid in the cytosol. phosphatidylethanolamine 2-acylhydrolase (EC 3.1.1.4), encoded by AAF40901_pep_chromosome_ASM880v1_Chromosome_483693_484841_1_gene_NMB0464_transcript_AAF40901_gene_biotype_protein_coding_transcript_biotype_protein_coding_description_putative_phospholipase_A1.
- Phosphatidylethanolamine; (3-Phosphatidyl)ethanolamine; (3-Phosphatidyl)-ethanolamine; Cephalin; O-(1-beta-Acyl-2-acyl-sn-glycero-3-phospho)ethanolamine; 1-Acyl-2-acyl-sn-glycero-3-phosphoethanolamine; L-1-Phosphatidylethanolamine + H2O; Water <=> 2-Acyl-sn-glycero-3-phosphoethanolamine; L-1-Lysophosphatidylethanolamine; O-(2-Acyl-sn-glycero-3-phospho)-ethanolamine + Fatty acid in the cytosol. phosphatidylethanolamine 1-acylhydrolase (EC 3.1.1.32), encoded by AAF40901_pep_chromosome_ASM880v1_Chromosome_483693_484841_1_gene_NMB0464_transcript_AAF40901_gene_biotype_protein_coding_transcript_biotype_protein_coding_description_putative_phospholipase_A1.
- Phosphatidylserine; Phosphatidyl-L-serine; 1,2-Diacyl-sn-glycerol 3-phospho-L-serine; 3-O-sn-Phosphatidyl-L-serine; O3-Phosphatidyl-L-serine; L-1-Phosphatidylserine + H2O; Water <=> 2-Acyl-sn-glycero-3-phosphoserine; 2-Acyl-1-lyso-phosphatidylserine + Fatty acid in the cytosol. 3-sn-phosphatidyl-L-serine sn-1 acylhydrolase (EC 3.1.1.32), encoded by AAF40901_pep_chromosome_ASM880v1_Chromosome_483693_484841_1_gene_NMB0464_transcript_AAF40901_gene_biotype_protein_coding_transcript_biotype_protein_coding_description_putative_phospholipase_A1.
- ATP; Adenosine 5'-triphosphate + 1,2-Diacyl-sn-glycerol; 1,2-Diacylglycerol; L-1,2-Diacylglycerol => ADP; Adenosine 5'-diphosphate + Phosphatidate; Phosphatidic acid; 1,2-Diacyl-sn-glycerol 3-phosphate; 3-sn-Phosphatidate in the cytosol. ATP:1,2-diacylglycerol 3-phosphotransferase (EC 2.7.1.107), encoded by AAF41912_pep_chromosome_ASM880v1_Chromosome_1617770_1618153__1_gene_NMB1558_transcript_AAF41912_gene_biotype_protein_coding_transcript_biotype_protein_coding_gene_symbol_dgkA_description_diacylglycerol_kinase.
- CTP; Cytidine 5'-triphosphate; Cytidine triphosphate + Phosphatidate; Phosphatidic acid; 1,2-Diacyl-sn-glycerol 3-phosphate; 3-sn-Phosphatidate <=> Diphosphate; Diphosphoric acid; Pyrophosphate; Pyrophosphoric acid; PPi + CDP-diacylglycerol; CDP-1,2-diacylglycerol; 1,2-Diacyl-sn-glycero-3-cytidine-5'-diphosphate in the cytosol. CTP:phosphatidate cytidyltransferase (EC 2.7.7.41), encoded by AAF40642_pep_chromosome_ASM880v1_Chromosome_183485_184282__1_gene_NMB0185_transcript_AAF40642_gene_biotype_protein_coding_transcript_biotype_protein_coding_gene_symbol_cdsA_description_phosphatidate_cytidylyltransferase.
- CDP-diacylglycerol; CDP-1,2-diacylglycerol; 1,2-Diacyl-sn-glycero-3-cytidine-5'-diphosphate + L-Serine; L-2-Amino-3-hydroxypropionic acid; L-3-Hydroxy-alanine; Serine <=> CMP; Cytidine-5'-monophosphate; Cytidylic acid + Phosphatidylserine; Phosphatidyl-L-serine; 1,2-Diacyl-sn-glycerol 3-phospho-L-serine; 3-O-sn-Phosphatidyl-L-serine; O3-Phosphatidyl-L-serine; L-1-Phosphatidylserine in the cytosol. CDP-diacylglycerol:L-serine 3-phosphatidyltransferase (EC 2.7.8.8), encoded by AAF41693_pep_chromosome_ASM880v1_Chromosome_1336381_1337127_1_gene_NMB1318_transcript_AAF41693_gene_biotype_protein_coding_transcript_biotype_protein_coding_gene_symbol_pssA_description_CDP_diacylglycerol__serine_O_phosphatidyltransferse.
- CDP-diacylglycerol; CDP-1,2-diacylglycerol; 1,2-Diacyl-sn-glycero-3-cytidine-5'-diphosphate + sn-Glycerol 3-phosphate; Glycerophosphoric acid; D-Glycerol 1-phosphate <=> CMP; Cytidine-5'-monophosphate; Cytidylic acid + Phosphatidylglycerophosphate; 1-(3-sn-Phosphatidyl)-sn-glycerol 3-phosphate; 3-(3-Phosphatidyl)-D-glycerol 1-phosphate; 1,2-Diacyl-sn-glycero-3-phospho-sn-glycerol 3'-phosphate in the cytosol. CDP-diacylglycerol:sn-glycerol-3-phosphate 3-phosphatidyltransferase (EC 2.7.8.5), encoded by AAF41941_pep_chromosome_ASM880v1_Chromosome_1650954_1651517__1_gene_NMB1588_transcript_AAF41941_gene_biotype_protein_coding_transcript_biotype_protein_coding_gene_symbol_pgsA_description_CDP_diacylglycerol__glycerol_3_phosphate_3_phosphatidyltransferase.
- Phosphatidylglycerophosphate; 1-(3-sn-Phosphatidyl)-sn-glycerol 3-phosphate; 3-(3-Phosphatidyl)-D-glycerol 1-phosphate; 1,2-Diacyl-sn-glycero-3-phospho-sn-glycerol 3'-phosphate + H2O; Water <=> Phosphatidylglycerol; 3-(3-sn-Phosphatidyl)glycerol; 3(3-Phosphatidyl-)glycerol; PtdGro + Orthophosphate; Phosphate; Phosphoric acid; Orthophosphoric acid in the cytosol. Phosphatidylglycerophosphate phosphohydrolase (EC 3.1.3.27), encoded by AAF40826_pep_chromosome_ASM880v1_Chromosome_388057_388542_1_gene_NMB0386_transcript_AAF40826_gene_biotype_protein_coding_transcript_biotype_protein_coding_gene_symbol_pgpA_description_phosphatidylglycerophosphatase_A.
- Phosphatidylserine; Phosphatidyl-L-serine; 1,2-Diacyl-sn-glycerol 3-phospho-L-serine; 3-O-sn-Phosphatidyl-L-serine; O3-Phosphatidyl-L-serine; L-1-Phosphatidylserine <=> Phosphatidylethanolamine; (3-Phosphatidyl)ethanolamine; (3-Phosphatidyl)-ethanolamine; Cephalin; O-(1-beta-Acyl-2-acyl-sn-glycero-3-phospho)ethanolamine; 1-Acyl-2-acyl-sn-glycero-3-phosphoethanolamine; L-1-Phosphatidylethanolamine + CO2; Carbon dioxide in the cytosol. Phsophatidyl-L-serine carboxy-lyase (EC 4.1.1.65), encoded by AAF41369_pep_chromosome_ASM880v1_Chromosome_981343_982140_1_gene_NMB0963_transcript_AAF41369_gene_biotype_protein_coding_transcript_biotype_protein_coding_description_phosphatidylserine_decarboxylase_precursor_related_protein.
- Phosphatidate; Phosphatidic acid; 1,2-Diacyl-sn-glycerol 3-phosphate; 3-sn-Phosphatidate + CoA; Coenzyme A; CoA-SH <=> 1-Acyl-sn-glycerol 3-phosphate; 2-Lysophosphatidate; Lysophosphatidate; Lysophosphatidic acid + Acyl-CoA; Acyl coenzyme A in the cytosol. acyl-CoA:1-acyl-sn-glycerol-3-phosphate 2-O-acyltransferase (EC 2.3.1.51), encoded by AAF42355_pep_chromosome_ASM880v1_Chromosome_2151807_2152550_1_gene_NMB2034_transcript_AAF42355_gene_biotype_protein_coding_transcript_biotype_protein_coding_description_putative_1_acyl_sn_glycerol_3_phosphate_acyltransferase or AAF41670_pep_chromosome_ASM880v1_Chromosome_1310238_1311005__1_gene_NMB1294_transcript_AAF41670_gene_biotype_protein_coding_transcript_biotype_protein_coding_gene_symbol_plsC_description_1_acyl_sn_glycerol_3_phosphate_acyltransferase.
- sn-Glycerol 3-phosphate; Glycerophosphoric acid; D-Glycerol 1-phosphate + Acyl-CoA; Acyl coenzyme A <=> 1-Acyl-sn-glycerol 3-phosphate; 2-Lysophosphatidate; Lysophosphatidate; Lysophosphatidic acid + CoA; Coenzyme A; CoA-SH in the cytosol. acyl-CoA:sn-glycerol-3-phosphate 1-O-acyltransferase (EC 2.3.1.15), encoded by AAF41458_pep_chromosome_ASM880v1_Chromosome_1081046_1081648__1_gene_NMB1062_transcript_AAF41458_gene_biotype_protein_coding_transcript_biotype_protein_coding_description_conserved_hypothetical_protein.